AGORA2 Escherichia coli KTE114: ROS detoxification
Organism: Escherichia coli KTE114
3 reactions and 6 genes.

- 2 H+ + 2 superoxide => Hydrogen peroxide + O2 in the cytosol. Superoxide Dismutase (EC 1.15.1.1), encoded by WC5_RS15715 or WC5_RS05710 or WC5_RS05660.
- Hydrogen peroxide + Reduced thioredoxin => 2 H2O + Oxidized thioredoxin in the cytosol. hydrogen peroxide reductase (thioredoxin) (EC 1.11.1.7), encoded by WC5_RS14710.
- 2 Hydrogen peroxide => 2 H2O + O2 in the cytosol. Hydrogen-Peroxide:Hydrogen-Peroxide Oxidoreductase Ec:1.11.1.6, encoded by WC5_RS06070 or WC5_RS15915.